One subsystem of Nostoc-punctiforme (paromita98/RECONSTRUCTION-OF-GENOME-SCALE-METABOLIC-MODEL), a genome-scale metabolic model of Nostoc punctiforme: 11 reactions and 9 genes.

1. hydrogen-carbonate:L-glutamine amido-ligase (ADP-forming, carbamate-phosphorylating), EC 6.3.5.5, 2.7.2.9
   H2O + 2 ATP + L-Glutamine + H2CO3 => Phosphate + 2 H+ + 2 ADP + L-Glutamate + Carbamoylphosphate  (cytosol)
   Genes: NC_010628_1_1420166_1419066 and NC_010628_1_7167618_7164376

2. Acetyl-CoA:L-glutamate N-acetyltransferase, EC 2.3.1.1
   L-Glutamate + Acetyl-CoA => H+ + CoA + N-Acetyl-L-glutamate  (cytosol)
   Genes: NC_010628_1_1548315_1547326 or NC_010628_1_2910557_2909337

3. ATP:N-acetyl-L-glutamate 5-phosphotransferase, EC 2.7.2.8
   ATP + N-Acetyl-L-glutamate <=> ADP + n-acetylglutamyl-phosphate  (cytosol)
   Genes: NC_010628_1_7767765_7766929

4. N-acetyl-L-glutamate-5-semialdehyde:NADP+ 5-oxidoreductase (phosphrylating), EC 1.2.1.38
   Phosphate + NADP + 2-Acetamido-5-oxopentanoate <=> H+ + NADPH + n-acetylglutamyl-phosphate  (cytosol)
   Genes: NC_010628_1_4406472_4407518

5. N2-Acetyl-L-ornithine:2-oxoglutarate aminotransferase, EC 2.6.1.11, 2.6.1.69
   2-Oxoglutarate + N-Acetylornithine <=> L-Glutamate + 2-Acetamido-5-oxopentanoate  (cytosol)
   Genes: NC_010628_1_2377474_2378652

6. carbamoyl-phosphate:N2-acetyl-L-ornithine carbamoyltransferase, EC 2.1.3.9
   Carbamoylphosphate + N-Acetylornithine => Phosphate + H+ + N-Acetyl-L-citrulline  (cytosol)

7. N-acetyl-L-citrulline amidohydrolase, EC 3.5.1.16
   H2O + N-Acetyl-L-citrulline <=> Citrulline + Acetate  (cytosol)

8. N2-Acetyl-L-ornithine amidohydrolase, EC 3.5.1.16
   H2O + N-Acetylornithine <=> Acetate + Ornithine  (cytosol)

9. L-Citrulline:L-aspartate ligase (AMP-forming), EC 6.3.4.5
   ATP + Citrulline + L-Aspartate => PPi + 2 H+ + AMP + L-Argininosuccinate  (cytosol)
   Genes: NC_010628_1_6865381_6864197

10. 2-(Nomega-L-arginino)succinate arginine-lyase (fumarate-forming), EC 4.3.2.1
   L-Argininosuccinate <=> Fumarate + L-Arginine  (cytosol)
   Genes: NC_010628_1_7203029_7204396

11. rxn07456, EC 6.3.5.5, 2.7.2.9
   NH3 + 2 ATP + H2CO3 => Phosphate + 2 H+ + 2 ADP + Carbamoylphosphate  (cytosol)
   Genes: NC_010628_1_1420166_1419066 and NC_010628_1_7167618_7164376

Subsystem: L-arginine biosynthesis III (via N-acetyl-L-citrulline)